Cyanoamino acid metabolism in Zea mays
Subsystem of Zea_mays_SEED_model (pascalschlaepferprivate/fba_model_tests), a genome-scale metabolic model of Zea mays. It holds 3 reactions and 1 gene.
The model file names no subsystems; reactions are grouped by the subsystem or pathway that their identifiers have in BiGG, VMH, KEGG or MetaCyc, so a group may be only a fragment of its pathway.

1. L asparagine hydro lyase 3 cyanoalanine forming m0 (rxn00937_m0), EC 4.2.1.65
   L-Asparagine <=> H2O + L-3-Cyanoalanine  (mitochondria_0)
   Genes: unknown gene

2. 3-Cyano-L-alanine aminohydrolase (rxn00343_m0), EC 3.5.5.4
   2 H2O + L-3-Cyanoalanine => NH3 + L-Aspartate  (mitochondria_0)
   Genes: unknown gene

3. L-cysteine hydrogen-sulfide-lyase (adding HCN) (rxn02516_m0), EC 4.4.1.9
   L-Cysteine + HCN <=> H+ + H2S + L-3-Cyanoalanine  (mitochondria_0)
   Genes: LOC100216722